One carbon pool by folate in Enterocloster bolteae
Subsystem of 208479.0 (lanl/friendlyNets), a genome-scale metabolic model of Enterocloster bolteae. It holds 10 reactions and 11 genes.
The model file names no subsystems; reactions are grouped by the subsystem or pathway that their identifiers have in BiGG, VMH, KEGG or MetaCyc, so a group may be only a fragment of its pathway.

reaction | equation | compartment | EC | gene rule | PMID
rxn00910_c0: 5-methyltetrahydrofolate:NADP+ oxidoreductase | NADP + 5-Methyltetrahydrofolate ⇌ NADPH + 5-10-Methylenetetrahydrofolate + H+ | cytosol | 1.5.1.20 | UOX67673.1 or UOX71506.1 | -
rxn00907_c0: 5,10-methylenetetrahydrofolate:NADP+ oxidoreductase | NADP + 5-10-Methylenetetrahydrofolate ⇌ 5-10-Methenyltetrahydrofolate + NADPH | cytosol | 1.5.1.5 | UOX70580.1 | -
rxn01211_c0: 5,10-Methenyltetrahydrofolate 5-hydrolase(decyclizing) | H2O + 5-10-Methenyltetrahydrofolate ⇌ H+ + 10-Formyltetrahydrofolate | cytosol | 3.5.4.9 | UOX70580.1 | -
rxn01654_c0: 5-Formiminotetrahydrofolate ammonia-lyase (cyclizing) | NH3 + 5-10-Methenyltetrahydrofolate → 5-Formiminotetrahydrofolate + 2 H+ | cytosol | 4.3.1.4 | UOX70579.1 | -
rxn03005_c0: rxn03005 | N-Formyl-GAR + 2 H+ + Tetrahydrofolate ⇌ GAR + H2O + 5-10-Methenyltetrahydrofolate | cytosol | 2.1.2.2 | UOX71189.1 | -
rxn01652_c0: S-Aminomethyldihydrolipoylprotein:(6S)-tetrahydrofolate aminomethyltransferase (ammonia-forming) | H2O + 5-10-Methenyltetrahydrofolate ⇌ H+ + 5-Formyltetrahydrofolate | cytosol | 2.1.2.10 | UOX68529.1 or UOX67545.1 | -
rxn01653_c0: 5-Formyltetrahydrofolate cyclo-ligase (ADP-forming) | 5-Formyltetrahydrofolate + ATP → ADP + Phosphate + 5-10-Methenyltetrahydrofolate | cytosol | 6.3.3.2 | UOX69796.1 | -
rxn00690_c0: Formate:tetrahydrofolate ligase (ADP-forming) | ATP + Formate + Tetrahydrofolate → ADP + Phosphate + 10-Formyltetrahydrofolate | cytosol | 6.3.4.3 | UOX71700.1 | -
rxn00686_c0: 5,6,7,8-Tetrahydrofolate:NADP+ oxidoreductase | NADP + Tetrahydrofolate ⇌ NADPH + H+ + Dihydrofolate | cytosol | 1.5.1.3 | UOX67903.1 or UOX67904.1 | -
rxn01602_c0: Dihydrofolate:NADP+ oxidoreductase | Dihydrofolate + NADP ⇌ Folate + NADPH + H+ | cytosol | 1.5.1.3 | UOX67903.1 or UOX67904.1 | -

Genes: UOX67673.1, UOX71506.1, UOX70580.1, UOX70579.1, UOX69796.1, UOX71700.1, UOX71189.1, UOX68529.1, UOX67545.1, UOX67903.1, UOX67904.1